Pathway: Degradation of aromatic compounds - Fontisphaera persica
KEGG pathway fpes01220
Organism: Fontisphaera persica (Prokaryotes > Bacteria > Verrucomicrobiota > Fontisphaera)
Projected from a reference pathway through KEGG orthologs, so not all of it need apply to this organism.
Class: Pathway map

## Reactions
  Phenol => 4-Hydroxybenzoate. 4-Hydroxybenzoate <=> Phenol + CO2 (R01238, EC 4.1.1.61). Catalysed by flavin prenyltransferase: NXS98_05845.
  epsilon-Caprolactone => 6-Hydroxyhexanoic acid. epsilon-Caprolactone + H2O <=> 6-Hydroxyhexanoic acid (R03751, EC 3.1.1.17). Catalysed by gluconolactonase: NXS98_01500, NXS98_11240.
